One subsystem of GCA_036503815.1 (dienerlab/2026_strain_course), a genome-scale metabolic model of an organism or community that the file does not name: 12 reactions and 9 genes.

1. Adenosine:phosphate alpha-D-ribosyltransferase, EC 2.4.2.1
   Phosphate + Adenosine <=> Adenine + Ribose 1-phosphate  (cytosol)
   Genes: AP027764_1_1219 or AP027764_1_1406 or AP027764_1_3844

2. Deoxyadenosine:orthophosphate ribosyltransferase, EC 2.4.2.1
   Phosphate + Deoxyadenosine <=> Adenine + deoxyribose-1-phosphate  (cytosol)
   Genes: AP027764_1_1219 or AP027764_1_1406 or AP027764_1_3844

3. Deoxyguanosine:orthophosphate ribosyltransferase, EC 2.4.2.2, 2.4.2.4
   Phosphate + Deoxyguanosine <=> Guanine + deoxyribose-1-phosphate  (cytosol)
   Genes: AP027764_1_1219 or AP027764_1_1406 or AP027764_1_3844 or AP027764_1_3846

4. guanosine:phosphate alpha-D-ribosyltransferase, EC 2.4.2.1
   Phosphate + Guanosine <=> Ribose 1-phosphate + Guanine  (cytosol)
   Genes: AP027764_1_1219 or AP027764_1_1406 or AP027764_1_3844

5. inosine:phosphate alpha-D-ribosyltransferase, EC 2.4.2.1
   Phosphate + Inosine <=> Ribose 1-phosphate + HYXN  (cytosol)
   Genes: AP027764_1_1219 or AP027764_1_1406 or AP027764_1_3844

6. Deoxyinosine:orthophosphate ribosyltransferase, EC 2.4.2.2, 2.4.2.4
   Phosphate + Deoxyinosine <=> HYXN + deoxyribose-1-phosphate  (cytosol)
   Genes: AP027764_1_1219 or AP027764_1_1406 or AP027764_1_3844 or AP027764_1_3846

7. deoxyuridine:orthophosphate 2-deoxy-D-ribosyltransferase, EC 2.4.2.2, 2.4.2.4
   Phosphate + Deoxyuridine <=> Uracil + deoxyribose-1-phosphate  (cytosol)
   Genes: AP027764_1_1219 or AP027764_1_1406 or AP027764_1_3844 or AP027764_1_3846

8. purine-nucleoside:phosphate ribosyltransferase, EC 2.4.2.1
   Phosphate + Nebularine <=> Ribose 1-phosphate + Purine  (cytosol)
   Genes: AP027764_1_1219 or AP027764_1_1406 or AP027764_1_3844

9. Chorismate pyruvatemutase, EC 5.4.99.5
   Chorismate => Prephenate  (cytosol)
   Genes: AP027764_1_1212 or AP027764_1_1213 or AP027764_1_1527 or AP027764_1_1836 or AP027764_1_3230

10. N-Ribosylnicotinamide:orthophosphate ribosyltransferase, EC 2.4.2.1
   Phosphate + N-Ribosylnicotinamide => H+ + Ribose 1-phosphate + Nicotinamide  (cytosol)
   Genes: AP027764_1_1219 or AP027764_1_1406 or AP027764_1_3844

11. Nicotinate D-ribonucleoside:orthophosphate ribosyltransferase, EC 2.4.2.1
   Phosphate + Nicotinate D-ribonucleoside => H+ + Ribose 1-phosphate + Niacin  (cytosol)
   Genes: AP027764_1_1219 or AP027764_1_1406 or AP027764_1_3844

12. Xanthosine:orthophosphate ribosyltransferase, EC 2.4.2.1
   Phosphate + Xanthosine => Ribose 1-phosphate + XAN  (cytosol)
   Genes: AP027764_1_1219 or AP027764_1_1406 or AP027764_1_3844

Subsystem: salinosporamide A biosynthesis